queuosine biosynthesis in an organism or community that the file does not name
Subsystem of bin_067 (David-Lee86/min-com-choc), a genome-scale metabolic model of an organism or community that the file does not name. It holds 4 reactions and 3 genes.

reaction | equation | compartment | EC | gene rule | PMID
queuine:NADP+ oxidoreductase | preQ0 + 2 NADPH + 3 H+ → preQ1 + 2 NADP+ | cytosol | - | - | -
Q-insertase | a guanine34 in tRNA + preQ1 → a 7-aminomethyl-7-deazaguanosine34 in tRNA + guanine | cytosol | - | bin_067_contig4_35920_37065_+ | -
S-adenosylmethionine:tRNA ribosyltransferase-isomerase | S-adenosyl-L-methionine + a 7-aminomethyl-7-deazaguanosine34 in tRNA → an epoxyqueuosine34 in tRNA + adenine + L-methionine + H+ | cytosol | - | bin_067_contig4_34846_35730_+ | -
RXN-12104 | an epoxyqueuosine34 in tRNA + a reduced two electron carrier → a queuosine34 in tRNA + an oxidized electron carrier + H2O | cytosol | - | bin_067_contig3_168312_168974_+ | -

Genes: bin_067_contig3_168312_168974_+, bin_067_contig4_34846_35730_+, bin_067_contig4_35920_37065_+